One subsystem of Path2Models BMID000000140855, a genome-scale metabolic model of Capnocytophaga canimorsus (strain 5): 2 reactions and 6 genes.
The model assigns no subsystems; reactions are grouped by the KEGG pathway of their KEGG reaction, so a group may be only a fragment of its pathway. Arrows are two-way because the pipeline did not curate directions.

1. pyruvate:pyruvate acetaldehydetransferase (decarboxylating), EC 2.2.1.6, 4.1.3.18
   H(+) + 2 pyruvate ⇌ CO(2) + 2-acetyllactate  (intracellular)
   Genes: Ccan_06010 or Ccan_06020 or MetaCyc_GH4O_614_MONOMER or MetaCyc_GH4O_615_MONOMER

2. Itaconate:CoA ligase (ADP-forming), EC 6.2.1.5
   CoA + itaconate(2-) + ATP ⇌ itaconyl-CoA(5-) + ADP + phosphate  (intracellular)
   Genes: Ccan_03260 or Ccan_07840

Subsystem: C5-Branched dibasic acid metabolism